Lactobacillus rhamnosus strain Lrh20 (Tjmoutinho/Lactobacillus): Phenylalanine metabolism
Organism: Lacticaseibacillus rhamnosus
3 reactions and 6 genes.
The model file names no subsystems; reactions are grouped by the subsystem or pathway that their identifiers have in BiGG, VMH, KEGG or MetaCyc, so a group may be only a fragment of its pathway.

reaction | equation | compartment | EC | gene rule | PMID
2-phenylacetamide amidohydrolase | H2O + H+ + 2-Phenylacetamide <=> NH3 + PACT | cytosol | 3.5.1.4 | 47715_._145_._peg_._2370 | -
acetaldehyde:NAD+ oxidoreductase (CoA-acetylating) | NAD + CoA + Acetaldehyde <=> NADH + Acetyl-CoA + H+ | cytosol | 1.2.1.10 | 47715_._145_._peg_._2607 | -
L-Phenylalanine:2-oxoglutarate aminotransferase | 2-Oxoglutarate + L-Phenylalanine <=> L-Glutamate + Phenylpyruvate | cytosol | 2.6.1.1, 2.6.1.5, 2.6.1.57 | (47715_._145_._peg_._2885 or 47715_._145_._peg_._987) or (47715_._145_._peg_._1299 or 47715_._145_._peg_._1310) | -

Genes: 47715_._145_._peg_._2370, 47715_._145_._peg_._2607, 47715_._145_._peg_._2885, 47715_._145_._peg_._987, 47715_._145_._peg_._1299, 47715_._145_._peg_._1310